AGORA2 Escherichia coli KTE203: Pentose phosphate pathway
Organism: Escherichia coli KTE203
32 reactions and 44 genes.

- 5-Dehydro-D-gluconate + H+ + NADPH ⇌ D-gluconate + NADP+ in the cytosol. 5-dehydro-D-gluconate reductase (EC 1.1.1.69), no gene assigned.
- D-gluconate → 2-Dehydro-3-deoxy-D-gluconate + H2O in the cytosol. Gluconate dehydratase (EC 4.2.1.39), encoded by WP_001273741.1.
- ATP + D-gluconate → 6-Phospho-D-gluconate + ADP + H+ in the cytosol. gluconokinase (EC 2.7.1.12), encoded by (A15G_RS20925 or WP_000108330.1) or (A15G_RS20925 or WP_000108330.1).
- 6-Phospho-D-gluconate → 2-Dehydro-3-deoxy-D-gluconate 6-phosphate + H2O in the cytosol. 6-phosphogluconate dehydratase (EC 4.2.1.12), encoded by 1181749.3.3139_2.peg.
- 2-Dehydro-3-deoxy-D-gluconate 6-phosphate → Glyceraldehyde 3-phosphate + Pyruvate in the cytosol. 2-dehydro-3-deoxy-phosphogluconate aldolase (EC 4.1.2.14), no gene assigned.
- 2-deoxy-D-ribose 5-phosphate(2-) ⇌ Acetaldehyde + Glyceraldehyde 3-phosphate in the cytosol. 2-Deoxy-D-ribose-5-phosphate acetaldehyde-lyase (EC 4.1.2.4), encoded by A15G_RS16295.
- Glyceraldehyde 3-phosphate + Sedoheptulose 7-phosphate ⇌ D-Erythrose 4-phosphate + D-Fructose 6-phosphate in the cytosol. Transaldolase (EC 2.2.1.2), encoded by 1181749.3.1237_41.peg or 1181749.3.2040_41.peg or 1181749.3.3724_41.peg.
- Sedoheptulose 1,7-bisphosphate ⇌ Dihydroxyacetone phosphate + D-Erythrose 4-phosphate in the cytosol. Sedoheptulose 1,7-bisphosphate D-glyceraldehyde-3-phosphate-lyase (EC 4.1.2.13), encoded by (A15G_RS0123700 or A15G_RS02250) or A15G_RS06145 or WP_000440775.1.
- D-Erythrose 4-phosphate + D-xylulose 5-phosphate(2-) ⇌ D-Fructose 6-phosphate + Glyceraldehyde 3-phosphate in the cytosol. Transketolase (EC 2.2.1.1), encoded by 1181749.3.3725_42.peg or 1181749.3.4203_42.peg.
- H+ + Thiamine diphosphate + D-xylulose 5-phosphate(2-) ⇌ alpha,beta-Dihydroxyethyl-ThDP + Glyceraldehyde 3-phosphate in the cytosol. D-xylulose-5-phosphate:thiamin diphosphate glycolaldehydetransferase, encoded by WP_000006806.1.
- alpha-D-Ribose 5-phosphate + D-xylulose 5-phosphate(2-) ⇌ Glyceraldehyde 3-phosphate + Sedoheptulose 7-phosphate in the cytosol. Transketolase (EC 2.2.1.1), encoded by 1181749.3.3725_42.peg or 1181749.3.4203_42.peg.
- ATP + Sedoheptulose 7-phosphate → ADP + H+ + Sedoheptulose 1,7-bisphosphate in the cytosol. ATPSedoheptulose 7-phosphate 1-phosphotransferase (EC 2.7.1.11), encoded by A15G_RS18510.
- 6-Phospho-D-gluconate + NADP+ → CO2 + NADPH + D-ribulose 5-phosphate(2-) in the cytosol. Phosphogluconate Dehydrogenase (EC 1.1.1.351, 1.1.1.44), encoded by 1181749.3.3317_18.peg.
- D-ribulose 5-phosphate(2-) ⇌ D-xylulose 5-phosphate(2-) in the cytosol. Ribulose 5-Phosphate 3-Epimerase (EC 5.1.3.1), encoded by WP_000816280.1 or A15G_RS21190.
- alpha-D-Ribose 5-phosphate ⇌ D-ribulose 5-phosphate(2-) in the cytosol. Ribose-5-Phosphate Isomerase (EC 5.3.1.6), encoded by 1181749.3.921_40.peg.
- ATP + 2-deoxy-D-ribose → 2-deoxy-D-ribose 5-phosphate(2-) + ADP + H+ in the cytosol. Deoxyribokinase (EC 2.7.1.15), encoded by A15G_RS19355 or WP_001300603.1 or A15G_RS01690 or A15G_RS11255 or WP_000621656.1 or WP_000350265.1.
- 2-Deoxy-D-ribose 1-phosphate ⇌ 2-deoxy-D-ribose 5-phosphate(2-) in the cytosol. 2-Deoxy-D-Ribose 1-Phosphate 1, 5-Phosphomutase Ec:5.4.2.7, encoded by (WP_000090635.1 or A15G_RS16285 or WP_000816471.1) or A15G_RS17340.
- beta-D-glucose 6-phosphate + NADP+ ⇌ 6-phospho-D-glucono-1,5-lactone + H+ + NADPH in the cytosol. beta-D-Glucose-6-phosphateNADP+ 1-oxoreductase (EC 1.1.1.49), encoded by 1181749.3.3140_46.peg.
- 6-phospho-D-glucono-1,5-lactone + H2O → 6-Phospho-D-gluconate + H+ in the cytosol. 6-Phosphogluconolactonase (EC 3.1.1.31), encoded by 1181749.3.1977_32.peg.
- D-Glucose 6-phosphate + NADP+ → 6-phospho-D-glucono-1,5-lactone + H+ + NADPH in the cytosol. glucose 6-phosphate dehydrogenase, encoded by 1181749.3.3140_46.peg.
- D-glucose [periplasm] + H2O [periplasm] + Ubiquinone-8 [cytosol] → D-gluconate [periplasm] + H+ [periplasm] + Ubiquinol-8 [cytosol]. Glucose dehydrogenase (ubiquinone-8 as acceptor), periplasmatic, no gene assigned.
- D-glucose + Ubiquinone-8 → Gluconolactone + Ubiquinol-8 in the cytosol. D-glucose:ubiquinone oxidoreductase, encoded by WP_001615892.1.
- beta D-glucose + Menaquinone 8 ⇌ Gluconolactone + Menaquinol 8 in the cytosol. beta-D-Glucose:quinone 1-oxoreductase (menaquinone), encoded by 1181749.3.1352_17.peg.
- beta D-glucose + Ubiquinone-8 → Gluconolactone + Ubiquinol-8 in the cytosol. beta-D-Glucose:quinone 1-oxoreductase (ubiquinone), irreversible, encoded by 1181749.3.1352_17.peg.
- Sedoheptulose + ATP ⇌ Sedoheptulose 1-phosphate + ADP + H+ in the cytosol. ATP:Sedoheptulose 1-Phosphotransferase (EC 2.7.1.3), encoded by A15G_RS18205.
- 5-Dehydro-D-gluconate + H+ + NADH ⇌ L-Idonate + NAD+ in the cytosol. L-idonate 5-dehydrogenase (EC 1.1.1.264), no gene assigned.
- alpha-D-Ribose 1-phosphate ⇌ alpha-D-Ribose 5-phosphate in the cytosol. Phosphopentomutase (EC 5.4.2.-, 5.4.2.2, 5.4.2.7), encoded by (WP_000090635.1 or A15G_RS16285 or WP_000816471.1) or (WP_000775787.1 or A15G_RS09835) or A15G_RS17340.
- ATP + alpha-D-Ribose 5-phosphate ⇌ AMP + H+ + 5-Phospho-alpha-D-ribose 1-diphosphate in the cytosol. Phosphoribosylpyrophosphate Synthetase (EC 2.7.6.1), encoded by WP_001298109.1 or A15G_RS10355.
- ATP + D-ribose → ADP + H+ + alpha-D-Ribose 5-phosphate in the cytosol. Ribokinase (EC 2.7.1.15), encoded by WP_000350265.1 or WP_000621656.1 or WP_001300603.1 or A15G_RS11255 or A15G_RS01690 or A15G_RS19355.
- ATP + D-ribulose → ADP + H+ + D-ribulose 5-phosphate(2-) in the cytosol. D-Ribulokinase (EC 2.7.1.47), encoded by (A15G_RS15890 or WP_000951778.1) or (A15G_RS06110 or WP_001195588.1).
- ATP + L-Ribulose → ADP + H+ + L-Ribulose 5-phosphate in the cytosol. L-ribulokinase (L-ribulose) (EC 2.7.1.16), encoded by WP_000951778.1 or A15G_RS15890.
- ATP + D-xylulose → ADP + H+ + D-xylulose 5-phosphate(2-) in the cytosol. Xylulokinase (EC 2.7.1.17), encoded by A15G_RS20305.